One subsystem of P1_B8 (Mvgnu/glyclact), a genome-scale metabolic model of an organism or community that the file does not name: 5 reactions and 1 gene.
The model file names no subsystems; reactions are grouped by the subsystem or pathway that their identifiers have in BiGG, VMH, KEGG or MetaCyc, so a group may be only a fragment of its pathway.

1. 6 hydroxynicotinic acid monooxygenase, EC 1.14.13.114
   6-Hydroxynicotinate + 2 H+ + NADH + O2 -> CO2 + 2,5-Dihydroxypyridine + H2O + NAD+  (cytosol)
   Genes: MOOJMJEB_05731

2. 2 5 dihydroxypyridine dioxygenase, EC 1.13.11.9
   2,5-Dihydroxypyridine + O2 -> H+ + N-Formyl maleamic acid  (cytosol)

3. N Formyl maleate deformylase, EC 3.5.1.106
   H2O + N-Formyl maleamic acid -> Formate + H+ + Maleamate  (cytosol)

4. Pyrazinamidase, EC 3.5.1.107
   H2O + Maleamate -> Maleate + Ammonium  (cytosol)

5. Maleate cis trans isomerase, EC 5.2.1.1
   Maleate <-> Fumarate  (cytosol)

Subsystem: Aromatic Compounds Degradation, Nicotinic acid pathway